Metabolic pathways - Nocardioides dokdonensis (part 3 of 8)
KEGG pathway ndk01100
Organism: Nocardioides dokdonensis (Prokaryotes > Bacteria > Actinomycetota > Nocardioides)
Projected from a reference pathway through KEGG orthologs, so not all of it need apply to this organism.

## UDP-L-FucNAc biosynthesis, UDP-GlcNAc => UDP-L-FucNAc (module M00923, complete in this genome)
(1) UDP-N-acetyl-alpha-D-glucosamine <=> UDP-2-acetamido-2,6-dideoxy-beta-L-arabino-hexos-4-ulose. UDP-N-acetyl-alpha-D-glucosamine <=> UDP-2-acetamido-2,6-dideoxy-beta-L-arabino-hexos-4-ulose + H2O (R09697, EC 4.2.1.115). Catalysed by UDP-N-acetylglucosamine 4,6-dehydratase: capD (I601_1753).
(2) UDP-2-acetamido-2,6-dideoxy-beta-L-arabino-hexos-4-ulose <=> UDP-2-acetamido-2,6-dideoxy-beta-L-lyxo-4-hexulose (R12553, EC 1.1.1.367). Catalysed by UDP-2-acetamido-2,6-beta-L-arabino-hexul-4-ose reductase: I601_1757.
(3) UDP-2-acetamido-2,6-dideoxy-beta-L-lyxo-4-hexulose <=> UDP-2-acetamido-2,6-dideoxy-beta-L-talose. UDP-2-acetamido-2,6-dideoxy-beta-L-lyxo-4-hexulose + NADPH + H+ <=> UDP-2-acetamido-2,6-dideoxy-beta-L-talose + NADP+ (R12552, EC 1.1.1.367). Catalysed by UDP-2-acetamido-2,6-beta-L-arabino-hexul-4-ose reductase: I601_1757.
(4) UDP-2-acetamido-2,6-dideoxy-beta-L-talose <=> UDP-N-acetyl-beta-L-fucosamine (R10676, EC 5.1.3.28). Catalysed by UDP-N-acetyl-L-fucosamine synthase: wbpI (I601_1758).

## Proline metabolism (module M00972, complete in this genome)
(1) L-Ornithine <=> L-Glutamate 5-semialdehyde. L-Ornithine + 2-Oxoglutarate <=> L-Glutamate 5-semialdehyde + L-Glutamate (R00667, EC 2.6.1.13). Catalysed by ornithine--oxo-acid transaminase: rocD (I601_0396).
(2) L-Glutamate 5-semialdehyde <=> (S)-1-Pyrroline-5-carboxylate. L-Glutamate 5-semialdehyde <=> (S)-1-Pyrroline-5-carboxylate + H2O (R03314). Non-enzymatic.
(3) (S)-1-Pyrroline-5-carboxylate <=> L-Proline. L-Proline + NAD+ <=> (S)-1-Pyrroline-5-carboxylate + NADH + H+ (R01248, EC 1.5.1.2). Catalysed by pyrroline-5-carboxylate reductase: proC (I601_0827). Alternatively: L-Proline + NADP+ <=> (S)-1-Pyrroline-5-carboxylate + NADPH + H+ (R01251, EC 1.5.1.2). Catalysed by pyrroline-5-carboxylate reductase: proC.
(4) L-Proline <=> (S)-1-Pyrroline-5-carboxylate. L-Proline + Quinone <=> (S)-1-Pyrroline-5-carboxylate + Hydroquinone (R01253, EC 1.5.5.2). Catalysed by proline dehydrogenase: fadM (I601_0828).

## Serine biosynthesis, glycerate-3P => serine (module M00020, complete in this genome)
(1) 3-Phospho-D-glycerate <=> 3-Phosphonooxypyruvate. 3-Phospho-D-glycerate + NAD+ <=> 3-Phosphonooxypyruvate + NADH + H+ (R01513, EC 1.1.1.95). Catalysed by D-3-phosphoglycerate dehydrogenase / 2-oxoglutarate reductase: serA (I601_0499).
(2) 3-Phosphonooxypyruvate <=> O-Phospho-L-serine. O-Phospho-L-serine + 2-Oxoglutarate <=> 3-Phosphonooxypyruvate + L-Glutamate (R04173, EC 2.6.1.52). Catalysed by phosphoserine aminotransferase: serC (I601_0701).
(3) O-Phospho-L-serine <=> L-Serine. O-Phospho-L-serine + H2O <=> L-Serine + Orthophosphate (R00582, EC 3.1.3.3). Catalysed by phosphoserine phosphatase: serB_2 (I601_3380).

## C10-C20 isoprenoid biosynthesis, bacteria (module M00364, complete in this genome)
(1) Dimethylallyl diphosphate + Isopentenyl diphosphate <=> Geranyl diphosphate. Dimethylallyl diphosphate + Isopentenyl diphosphate <=> Diphosphate + Geranyl diphosphate (R01658, EC 2.5.1.1). Catalysed by geranylgeranyl diphosphate synthase, type I: I601_2709.
(2) Geranyl diphosphate + Isopentenyl diphosphate <=> trans,trans-Farnesyl diphosphate. Geranyl diphosphate + Isopentenyl diphosphate <=> Diphosphate + trans,trans-Farnesyl diphosphate (R02003, EC 2.5.1.10). Catalysed by geranylgeranyl diphosphate synthase, type I: I601_2709.
(3) trans,trans-Farnesyl diphosphate + Isopentenyl diphosphate <=> Geranylgeranyl diphosphate. trans,trans-Farnesyl diphosphate + Isopentenyl diphosphate <=> Diphosphate + Geranylgeranyl diphosphate (R02061, EC 2.5.1.29). Catalysed by geranylgeranyl diphosphate synthase, type I: I601_2709.

## Proline biosynthesis, glutamate => proline (module M00015, complete in this genome)
(1) L-Glutamate <=> L-Glutamyl 5-phosphate. ATP + L-Glutamate <=> ADP + L-Glutamyl 5-phosphate (R00239, EC 2.7.2.11). Catalysed by glutamate 5-kinase: proB (I601_2410).
(2) L-Glutamyl 5-phosphate <=> L-Glutamate 5-semialdehyde. L-Glutamate 5-semialdehyde + Orthophosphate + NADP+ <=> L-Glutamyl 5-phosphate + NADPH + H+ (R03313, EC 1.2.1.41). Catalysed by glutamate-5-semialdehyde dehydrogenase: proA (I601_3867).
(3) L-Glutamate 5-semialdehyde <=> (S)-1-Pyrroline-5-carboxylate. L-Glutamate 5-semialdehyde <=> (S)-1-Pyrroline-5-carboxylate + H2O (R03314). Non-enzymatic.
(4) (S)-1-Pyrroline-5-carboxylate <=> L-Proline. Reaction R01251 (proC), as in step 3 of module M00972.

## Propanoyl-CoA metabolism, propanoyl-CoA => succinyl-CoA (module M00741, complete in this genome)
(1) Propanoyl-CoA <=> (S)-Methylmalonyl-CoA. ATP + Propanoyl-CoA + HCO3- <=> ADP + Orthophosphate + (S)-Methylmalonyl-CoA (R01859, EC 6.4.1.3). Catalysed by acetyl-CoA/propionyl-CoA/long-chain acyl-CoA carboxylase, biotin carboxylase, biotin carboxyl carrier protein: accC; acetyl-CoA/propionyl-CoA carboxylase carboxyl transferase subunit: accD6; propionyl-CoA/long-chain acyl-CoA carboxylase carboxyl transferase subunit: accD5_1 (I601_0182); acyl-CoA carboxylase epsilon subunit: I601_0183.
(2) (S)-Methylmalonyl-CoA <=> (R)-Methylmalonyl-CoA. (R)-Methylmalonyl-CoA <=> (S)-Methylmalonyl-CoA (R02765, EC 5.1.99.1). Catalysed by methylmalonyl-CoA/ethylmalonyl-CoA epimerase: I601_3891.
(3) (R)-Methylmalonyl-CoA <=> Succinyl-CoA (R00833, EC 5.4.99.2). Catalysed by methylmalonyl-CoA mutase: mutB_1 (I601_0249), mutA (I601_0250).

## UDP-Glc biosynthesis, Glc => UDP-Glc (module M00549, complete in this genome)
(1) alpha-D-Glucose <=> alpha-D-Glucose 6-phosphate. Reaction R01786 (glkA_1, glkA_2), as in step 1 of module M00001.
(2) alpha-D-Glucose 6-phosphate <=> D-Glucose 1-phosphate. D-Glucose 1-phosphate <=> alpha-D-Glucose 6-phosphate (R00959, EC 5.4.2.2). Catalysed by phosphoglucomutase: pgm (I601_1018).
(3) D-Glucose 1-phosphate <=> UDP-glucose. UTP + D-Glucose 1-phosphate <=> Diphosphate + UDP-glucose (R00289, EC 2.7.7.9). Catalysed by UTP--glucose-1-phosphate uridylyltransferase: I601_0667.

## Pyruvate oxidation, pyruvate => acetyl-CoA (module M00307, complete in this genome)
(1) Pyruvate + Thiamin diphosphate => 2-(alpha-Hydroxyethyl)thiamine diphosphate. Pyruvate + Thiamin diphosphate <=> 2-(alpha-Hydroxyethyl)thiamine diphosphate + CO2 (R00014, EC 1.2.4.1, 2.2.1.6). Catalysed by pyruvate dehydrogenase E1 component subunit alpha: pdhA (I601_1188); pyruvate dehydrogenase E1 component subunit beta: bfmBAB (I601_1187); pyruvate dehydrogenase E1 component: aceE_1 (I601_0379), aceE_2 (I601_2088), aceE_3 (I601_3716); acetolactate synthase I/II/III large subunit: aruI, ilvB1; acetolactate synthase I/III small subunit: ilvH.
(2) 2-(alpha-Hydroxyethyl)thiamine diphosphate + Enzyme N6-(lipoyl)lysine <=> [Dihydrolipoyllysine-residue acetyltransferase] S-acetyldihydrolipoyllysine + Thiamin diphosphate (R03270, EC 1.2.4.1). Catalysed by pyruvate dehydrogenase E1 component subunit alpha: pdhA; pyruvate dehydrogenase E1 component subunit beta: bfmBAB; pyruvate dehydrogenase E1 component: aceE_1, aceE_2, aceE_3.
(3) [Dihydrolipoyllysine-residue acetyltransferase] S-acetyldihydrolipoyllysine => Acetyl-CoA + Enzyme N6-(dihydrolipoyl)lysine. Acetyl-CoA + Enzyme N6-(dihydrolipoyl)lysine <=> CoA + [Dihydrolipoyllysine-residue acetyltransferase] S-acetyldihydrolipoyllysine (R02569, EC 2.3.1.12). Catalysed by pyruvate dehydrogenase E2 component (dihydrolipoyllysine-residue acetyltransferase): pdhC_2 (I601_1186), aceF (I601_2881).
* Alternative to steps 1-3: Pyruvate <=> Acetyl-CoA. Pyruvate + CoA + NAD+ <=> Acetyl-CoA + CO2 + NADH + H+ (R00209, EC 1.2.1.104). Catalysed by pyruvate dehydrogenase E1 component subunit alpha: pdhA; pyruvate dehydrogenase E1 component subunit beta: bfmBAB; pyruvate dehydrogenase E1 component: aceE_1, aceE_2, aceE_3; dihydrolipoyl dehydrogenase: lpdC, pdhD_1, pdhD_2; pyruvate dehydrogenase E2 component (dihydrolipoyllysine-residue acetyltransferase): pdhC_2, aceF. Alternatively: 2 Reduced ferredoxin + Acetyl-CoA + CO2 + 2 H+ <=> 2 Oxidized ferredoxin + Pyruvate + CoA (R01196, EC 1.2.7.11). Catalysed by 2-oxoglutarate/2-oxoacid ferredoxin oxidoreductase subunit alpha: korA; 2-oxoglutarate/2-oxoacid ferredoxin oxidoreductase subunit beta: korB.
(4) Enzyme N6-(dihydrolipoyl)lysine <=> Enzyme N6-(lipoyl)lysine. Reaction R07618 (lpdC, pdhD_1, pdhD_2), as in step 6 of module M00009.

## Arginine biosynthesis, ornithine => arginine (module M00844, complete in this genome)
(1) Carbamoyl phosphate + L-Ornithine <=> L-Citrulline. Carbamoyl phosphate + L-Ornithine <=> Orthophosphate + L-Citrulline (R01398, EC 2.1.3.3). Catalysed by ornithine carbamoyltransferase: argF_1 (I601_2951), argF_2 (I601_3061).
(2) L-Citrulline + L-Aspartate <=> N-(L-Arginino)succinate. ATP + L-Citrulline + L-Aspartate <=> AMP + Diphosphate + N-(L-Arginino)succinate (R01954, EC 6.3.4.5). Catalysed by argininosuccinate synthase: argG (I601_3063).
(3) N-(L-Arginino)succinate <=> L-Arginine + Fumarate. N-(L-Arginino)succinate <=> Fumarate + L-Arginine (R01086, EC 4.3.2.1). Catalysed by argininosuccinate lyase: argH (I601_3065).

## GDP-Man biosynthesis, Fru-6P => GDP-Man (module M01000, complete in this genome)
(1) D-Fructose 6-phosphate <=> D-Mannose 6-phosphate. D-Mannose 6-phosphate <=> D-Fructose 6-phosphate (R00772, EC 5.3.1.8). Catalysed by mannose-6-phosphate isomerase: algA (I601_1776).
(2) D-Mannose 6-phosphate <=> D-Mannose 1-phosphate (R01818, EC 5.4.2.8). Catalysed by phosphomannomutase: algC (I601_0146), I601_0229.
(3) D-Mannose 1-phosphate <=> GDP-mannose. GTP + D-Mannose 1-phosphate <=> Diphosphate + GDP-mannose (R00885, EC 2.7.7.13). Catalysed by mannose-1-phosphate guanylyltransferase: rfbM (I601_0155).

## UDP-Galf biosynthesis, UDP-Glc => UDP-Galf (module M01004, complete in this genome)
(1) UDP-glucose <=> UDP-alpha-D-galactose (R00291, EC 5.1.3.2). Catalysed by UDP-glucose 4-epimerase: galE_1 (I601_0820), I601_1356, galE_2 (I601_2784).
(2) UDP-alpha-D-galactose <=> UDP-alpha-D-galactofuranose (R00505, EC 5.4.99.9). Catalysed by UDP-galactopyranose mutase: glf (I601_0161).

## Reductive citrate cycle (Arnon-Buchanan cycle) (module M00173, partly present)
(1) Acetyl-CoA <=> Pyruvate. Reaction R01196 (korA, korB), as in the alternative to steps 1-3 of module M00307.
(2) Pyruvate <=> Phosphoenolpyruvate. ATP + Pyruvate + H2O <=> AMP + Phosphoenolpyruvate + Orthophosphate (R00199, EC 2.7.9.2). Catalysed by pyruvate, water dikinase: ppsA (I601_1636). Alternatively: ATP + Pyruvate + Orthophosphate <=> AMP + Phosphoenolpyruvate + Diphosphate (R00206, EC 2.7.9.1). Catalysed by pyruvate, orthophosphate dikinase: ppdK (I601_1284).
(3) Phosphoenolpyruvate <=> Oxaloacetate. Orthophosphate + Oxaloacetate <=> H2O + Phosphoenolpyruvate + CO2 (R00345, EC 4.1.1.31). Catalysed by phosphoenolpyruvate carboxylase: ppc (I601_1449).
* Alternative to steps 2-3: Pyruvate <=> Oxaloacetate. ATP + Pyruvate + HCO3- <=> ADP + Orthophosphate + Oxaloacetate (R00344, EC 6.4.1.1). Catalysed by pyruvate carboxylase: cfiB (I601_0196).
(4) Oxaloacetate <=> (S)-Malate. Reaction R00342 (mdh_1), as in step 10 of module M00009.
(5) (S)-Malate <=> Fumarate. Reaction R01082 (fumA, fumC), as in step 9 of module M00009.
(6) Fumarate <=> Succinate. Reaction R02164 (frdA, frdB, I601_0252), as in step 8 of module M00009.
(7) Succinate <=> Succinyl-CoA. Reaction R00405 (sucD_1, sucC), as in step 7 of module M00009.
(8) Succinyl-CoA <=> 2-Oxoglutarate. Reaction R01197 (korA, korB), as in the alternative to steps 4-5 of module M00009.
(9) 2-Oxoglutarate <=> Isocitrate. Reaction R00267 (icd), as in step 3 of module M00009.
(10) Isocitrate <=> cis-Aconitate. Reaction R01900 (acnA), as in step 2 of module M00009.
(11) cis-Aconitate <=> Citrate. Reaction R01325 (acnA), as in step 2 of module M00009.
(12) Citrate <=> (3S)-Citryl-CoA. Reaction R01322. No gene is listed for this step.
(13) (3S)-Citryl-CoA <=> Oxaloacetate + Acetyl-CoA. Reaction R00354. No gene is listed for this step.

## Cobalamin biosynthesis, aerobic, uroporphyrinogen III => precorrin 2 => cobyrinate a,c-diamide (module M00925, partly present)
(1) Uroporphyrinogen III <=> Precorrin 2. Reaction R03194 (sumT, nasF), as in step 6 of module M00846.
(2) Precorrin 2 <=> Precorrin 3A. S-Adenosyl-L-methionine + Precorrin 2 <=> S-Adenosyl-L-homocysteine + Precorrin 3A + H+ (R03948, EC 2.1.1.130). Catalysed by precorrin-2 C20-methyltransferase / precorrin-3B C17-methyltransferase: cobI (I601_3839).
(3) Precorrin 3A <=> Precorrin 3B. Precorrin 3A + Oxygen + NADH + H+ <=> Precorrin 3B + NAD+ + H2O (R05217, EC 1.14.13.83). Catalysed by precorrin-3B synthase: I601_3837.
(4) Precorrin 3B <=> Precorrin 4. S-Adenosyl-L-methionine + Precorrin 3B <=> S-Adenosyl-L-homocysteine + Precorrin 4 (R05180, EC 2.1.1.131). Catalysed by precorrin-2 C20-methyltransferase / precorrin-3B C17-methyltransferase: cobI.
(5) Precorrin 4 <=> Precorrin 5. S-Adenosyl-L-methionine + Precorrin 4 <=> S-Adenosyl-L-homocysteine + Precorrin 5 (R05181, EC 2.1.1.133). Catalysed by precorrin-4/cobalt-precorrin-4 C11-methyltransferase: cobM (I601_3842).
(6) Precorrin 5 <=> Precorrin 6X. Precorrin 6X + Acetate + S-Adenosyl-L-homocysteine <=> Precorrin 5 + S-Adenosyl-L-methionine + H2O (R05219, EC 2.1.1.152). Catalysed by precorrin-6A synthase: I601_3855.
(7) Precorrin 6X <=> Precorrin 6Y. Precorrin 6Y + NADP+ <=> Precorrin 6X + NADPH + H+ (R05150, EC 1.3.1.54). Catalysed by precorrin-6A/cobalt-precorrin-6A reductase: cobK (I601_3852).
(8) Precorrin 6Y <=> Precorrin 8X. 2 S-Adenosyl-L-methionine + Precorrin 6Y <=> 2 S-Adenosyl-L-homocysteine + Precorrin 8X + CO2 (R05149, EC 2.1.1.132). Catalysed by precorrin-6B C5,15-methyltransferase / cobalt-precorrin-6B C5,C15-methyltransferase: cobL (I601_3843).
(9) Precorrin 8X <=> Hydrogenobyrinate (R05177, EC 5.4.99.61). Catalysed by precorrin-8X/cobalt-precorrin-8 methylmutase: cobH (I601_3838).
(10) Hydrogenobyrinate <=> Hydrogenobyrinate a,c diamide. Hydrogenobyrinate + 2 L-Glutamine + 2 ATP + 2 H2O <=> Hydrogenobyrinate a,c diamide + 2 Orthophosphate + 2 L-Glutamate + 2 ADP (R05224, EC 6.3.5.9). Catalysed by cobyrinic acid a,c-diamide synthase: cobB_3 (I601_3847).
(11) Hydrogenobyrinate a,c diamide <=> Cob(II)yrinate a,c diamide. Hydrogenobyrinate a,c diamide + Cobalt ion + ATP + H2O <=> Cob(II)yrinate a,c diamide + Orthophosphate + ADP + H+ (R05227, EC 6.6.1.2). Catalysed by cobaltochelatase CobN: cobN (I601_3856).

## Heme biosynthesis, plants and bacteria, glutamate => heme (module M00121, partly present)
(1) L-Glutamate <=> L-Glutamyl-tRNA(Glu). tRNA(Glu) + L-Glutamate + ATP <=> L-Glutamyl-tRNA(Glu) + Diphosphate + AMP (R05578, EC 6.1.1.17). Catalysed by glutamyl-tRNA synthetase: gltX (I601_2483).
(2) L-Glutamyl-tRNA(Glu) <=> (S)-4-Amino-5-oxopentanoate. Reaction R04109 (hemA), as in step 1 of module M00926.
(3) (S)-4-Amino-5-oxopentanoate <=> 5-Aminolevulinate. Reaction R02272 (kat, hemL2), as in step 2 of module M00926.
(4) 5-Aminolevulinate <=> Porphobilinogen. Reaction R00036 (hemB), as in step 3 of module M00926.
(5) Porphobilinogen <=> Hydroxymethylbilane. Reaction R00084 (hemC), as in step 4 of module M00926.
(6) Hydroxymethylbilane <=> Uroporphyrinogen III. Reaction R03165 (nasF), as in step 5 of module M00926.
(7) Uroporphyrinogen III <=> Coproporphyrinogen III. Reaction R03197 (hemE), as in step 6 of module M00926.
(8) Coproporphyrinogen III <=> Protoporphyrinogen IX. Reaction R03220 or R06895. No gene is listed for this step.
(9) Protoporphyrinogen IX <=> Protoporphyrin. Protoporphyrinogen IX + 3 Oxygen <=> Protoporphyrin + 3 Hydrogen peroxide (R03222, EC 1.3.3.4). Catalysed by protoporphyrinogen/coproporphyrinogen III oxidase: hemY.
(10) Protoporphyrin <=> Heme. Protoporphyrin + Fe2+ <=> Heme + 2 H+ (R00310, EC 4.98.1.1). Catalysed by protoporphyrin/coproporphyrin ferrochelatase: hemH.

## Riboflavin biosynthesis, plants and bacteria, GTP => riboflavin/FMN/FAD (module M00125, partly present)
(1) GTP <=> 2,5-Diamino-6-(5-phospho-D-ribosylamino)pyrimidin-4(3H)-one. GTP + 4 H2O <=> Formate + 2,5-Diamino-6-(5-phospho-D-ribosylamino)pyrimidin-4(3H)-one + 2 Orthophosphate (R00425, EC 3.5.4.25). Catalysed by 3,4-dihydroxy 2-butanone 4-phosphate synthase / GTP cyclohydrolase II: ribBA (I601_3038).
(2) 2,5-Diamino-6-(5-phospho-D-ribosylamino)pyrimidin-4(3H)-one <=> 5-Amino-6-(5'-phosphoribosylamino)uracil. 2,5-Diamino-6-(5-phospho-D-ribosylamino)pyrimidin-4(3H)-one + H2O <=> 5-Amino-6-(5'-phosphoribosylamino)uracil + Ammonia (R03459, EC 3.5.4.26). Catalysed by diaminohydroxyphosphoribosylaminopyrimidine deaminase / 5-amino-6-(5-phosphoribosylamino)uracil reductase: ribD_2 (I601_3036).
(3) 5-Amino-6-(5'-phosphoribosylamino)uracil <=> 5-Amino-6-(5'-phospho-D-ribitylamino)uracil. 5-Amino-6-(5'-phospho-D-ribitylamino)uracil + NADP+ <=> 5-Amino-6-(5'-phosphoribosylamino)uracil + NADPH + H+ (R03458, EC 1.1.1.193). Catalysed by diaminohydroxyphosphoribosylaminopyrimidine deaminase / 5-amino-6-(5-phosphoribosylamino)uracil reductase: ribD_2.
(4) 5-Amino-6-(5'-phospho-D-ribitylamino)uracil <=> 5-Amino-6-(1-D-ribitylamino)uracil. Reaction R07280. No gene is listed for this step.
(5) New starting compound: D-Ribulose 5-phosphate <=> L-3,4-Dihydroxybutan-2-one 4-phosphate. D-Ribulose 5-phosphate <=> L-3,4-Dihydroxybutan-2-one 4-phosphate + Formate (R07281, EC 4.1.99.12). Catalysed by 3,4-dihydroxy 2-butanone 4-phosphate synthase / GTP cyclohydrolase II: ribBA.
(6) 5-Amino-6-(1-D-ribitylamino)uracil + L-3,4-Dihydroxybutan-2-one 4-phosphate <=> 6,7-Dimethyl-8-(D-ribityl)lumazine. 5-Amino-6-(1-D-ribitylamino)uracil + L-3,4-Dihydroxybutan-2-one 4-phosphate <=> 6,7-Dimethyl-8-(D-ribityl)lumazine + 2 H2O + Orthophosphate (R04457, EC 2.5.1.78). Catalysed by 6,7-dimethyl-8-ribityllumazine synthase: ribH (I601_3039).
(7) 6,7-Dimethyl-8-(D-ribityl)lumazine <=> Riboflavin. 2 6,7-Dimethyl-8-(D-ribityl)lumazine <=> Riboflavin + 5-Amino-6-(1-D-ribitylamino)uracil (R00066, EC 2.5.1.9). Catalysed by riboflavin synthase: ribE (I601_3037).
(8) Riboflavin <=> FMN. ATP + Riboflavin <=> ADP + FMN (R00549, EC 2.7.1.26). Catalysed by riboflavin kinase / FMN adenylyltransferase: ribF (I601_2613).
(9) FMN <=> FAD. ATP + FMN <=> Diphosphate + FAD (R00161, EC 2.7.7.2). Catalysed by riboflavin kinase / FMN adenylyltransferase: ribF.

## Deoxyribonucleotide biosynthesis, ADP/GDP/CDP/UDP => dATP/dGTP/dCTP/dUTP (module M00053, partly present)
(1) ADP <=> dADP. dADP + Thioredoxin disulfide + H2O <=> Thioredoxin + ADP (R02017, EC 1.17.4.1). Catalysed by ribonucleoside-diphosphate reductase alpha chain: nrdJ (I601_1914).
(2) dADP <=> dATP. ATP + dADP <=> ADP + dATP (R01137, EC 2.7.4.6). Catalysed by nucleoside-diphosphate kinase: ndkA.
(3) New starting compound: GDP <=> dGDP. dGDP + Thioredoxin disulfide + H2O <=> GDP + Thioredoxin (R02019, EC 1.17.4.1). Catalysed by ribonucleoside-diphosphate reductase alpha chain: nrdJ.
(4) dGDP <=> dGTP. ATP + dGDP <=> ADP + dGTP (R01857, EC 2.7.4.6). Catalysed by nucleoside-diphosphate kinase: ndkA.
(5) New starting compound: CDP <=> dCDP. dCDP + Thioredoxin disulfide + H2O <=> Thioredoxin + CDP (R02024, EC 1.17.4.1). Catalysed by ribonucleoside-diphosphate reductase alpha chain: nrdJ.
(6) dCDP <=> dCTP. ATP + dCDP <=> ADP + dCTP (R02326, EC 2.7.4.6). Catalysed by nucleoside-diphosphate kinase: ndkA.
(7) New starting compound: UDP <=> dUDP. dUDP + Thioredoxin disulfide + H2O <=> Thioredoxin + UDP (R02018, EC 1.17.4.1). Catalysed by ribonucleoside-diphosphate reductase alpha chain: nrdJ.
(8) dUDP <=> dUTP. ATP + dUDP <=> ADP + dUTP (R02331, EC 2.7.4.6). Catalysed by nucleoside-diphosphate kinase: ndkA.

## Leucine degradation, leucine => acetoacetate + acetyl-CoA (module M00036, partly present)
(1) L-Leucine <=> 4-Methyl-2-oxopentanoate. L-Leucine + 2-Oxoglutarate <=> 4-Methyl-2-oxopentanoate + L-Glutamate (R01090, EC 2.6.1.42). Catalysed by branched-chain amino acid aminotransferase: ilvE, dat.
(2) 4-Methyl-2-oxopentanoate + Enzyme N6-(lipoyl)lysine => [Dihydrolipoyllysine-residue (2-methylpropanoyl)transferase] S-(3-methylbutanoyl)dihydrolipoyllysine. 4-Methyl-2-oxopentanoate + Thiamin diphosphate <=> 3-Methyl-1-hydroxybutyl-ThPP + CO2 (R07601, EC 1.2.4.4). Catalysed by 2-oxoisovalerate dehydrogenase E1 component subunit alpha: bkdA (I601_1053); 2-oxoisovalerate dehydrogenase E1 component subunit beta: bkdB (I601_1052). Then: 3-Methyl-1-hydroxybutyl-ThPP + Enzyme N6-(lipoyl)lysine <=> [Dihydrolipoyllysine-residue (2-methylpropanoyl)transferase] S-(3-methylbutanoyl)dihydrolipoyllysine + Thiamin diphosphate (R07602, EC 1.2.4.4). Catalysed by 2-oxoisovalerate dehydrogenase E1 component subunit alpha: bkdA; 2-oxoisovalerate dehydrogenase E1 component subunit beta: bkdB.
(3) [Dihydrolipoyllysine-residue (2-methylpropanoyl)transferase] S-(3-methylbutanoyl)dihydrolipoyllysine <=> 3-Methylbutanoyl-CoA + Enzyme N6-(dihydrolipoyl)lysine. 3-Methylbutanoyl-CoA + Enzyme N6-(dihydrolipoyl)lysine <=> CoA + [Dihydrolipoyllysine-residue (2-methylpropanoyl)transferase] S-(3-methylbutanoyl)dihydrolipoyllysine (R04097, EC 2.3.1.168). Catalysed by 2-oxoisovalerate dehydrogenase E2 component (dihydrolipoyl transacylase): pdhC_1 (I601_1051).
(4) Enzyme N6-(dihydrolipoyl)lysine <=> Enzyme N6-(lipoyl)lysine. Reaction R07618 (lpdC, pdhD_1, pdhD_2), as in step 6 of module M00009.
(5) From the product of step 3: 3-Methylbutanoyl-CoA <=> 3-Methylcrotonyl-CoA. 3-Methylbutanoyl-CoA + FAD <=> 3-Methylcrotonyl-CoA + FADH2 (R04095, EC 1.3.8.7). Catalysed by acyl-CoA dehydrogenase: bbsG_1, mmgC_10, bbsG_2, acdA_7, bbsG_3, acrC_1.
(6) 3-Methylcrotonyl-CoA <=> 3-Methylglutaconyl-CoA. ATP + 3-Methylcrotonyl-CoA + HCO3- <=> ADP + Orthophosphate + 3-Methylglutaconyl-CoA (R04138, EC 6.4.1.4). Catalysed by 3-methylcrotonyl-CoA carboxylase beta subunit: I601_1365.
(7) 3-Methylglutaconyl-CoA <=> (S)-3-Hydroxy-3-methylglutaryl-CoA. Reaction R02085. No gene is listed for this step.
(8) (S)-3-Hydroxy-3-methylglutaryl-CoA <=> Acetoacetate. (S)-3-Hydroxy-3-methylglutaryl-CoA <=> Acetyl-CoA + Acetoacetate (R01360, EC 4.1.3.4). Catalysed by hydroxymethylglutaryl-CoA lyase: yngG (I601_1367).

## De novo pyrimidine biosynthesis, glutamine (+ PRPP) => UMP (module M00051, partly present)
(1) L-Glutamine <=> Carbamoyl phosphate. 2 ATP + L-Glutamine + HCO3- + H2O <=> 2 ADP + Orthophosphate + L-Glutamate + Carbamoyl phosphate (R00575, EC 6.3.5.5). Catalysed by carbamoyl-phosphate synthase large subunit: carB (I601_3016); carbamoyl-phosphate synthase small subunit: carA (I601_3015).
(2) Carbamoyl phosphate <=> N-Carbamoyl-L-aspartate. Carbamoyl phosphate + L-Aspartate <=> Orthophosphate + N-Carbamoyl-L-aspartate (R01397, EC 2.1.3.2). Catalysed by aspartate carbamoyltransferase catalytic subunit: pyrB (I601_3007).
(3) N-Carbamoyl-L-aspartate <=> (S)-Dihydroorotate. (S)-Dihydroorotate + H2O <=> N-Carbamoyl-L-aspartate (R01993, EC 3.5.2.3). Catalysed by dihydroorotase: pyrC (I601_3008).
(4) (S)-Dihydroorotate <=> Orotate. (S)-Dihydroorotate + Quinone <=> Orotate + Hydroquinone (R01868, EC 1.3.5.2). Catalysed by dihydroorotate dehydrogenase: pyrD_1 (I601_3017). Alternatively: (S)-Dihydroorotate + NAD+ <=> Orotate + H+ + NADH (R01869, EC 1.3.1.14). Catalysed by dihydroorotate dehydrogenase electron transfer subunit: pyrK (I601_3018); dihydroorotate dehydrogenase (NAD+) catalytic subunit: pyrD_2 (I601_3019).
(5) Orotate + 5-Phospho-alpha-D-ribose 1-diphosphate <=> Orotidine 5'-phosphate. Orotidine 5'-phosphate + Diphosphate <=> Orotate + 5-Phospho-alpha-D-ribose 1-diphosphate (R01870, EC 2.4.2.10). Catalysed by orotate phosphoribosyltransferase: pyrE_2 (I601_0937).
(6) Orotidine 5'-phosphate <=> UMP. Orotidine 5'-phosphate <=> UMP + CO2 (R00965, EC 4.1.1.23). Catalysed by orotidine-5'-phosphate decarboxylase: I601_3020.

## Shikimate pathway, phosphoenolpyruvate + erythrose-4P => chorismate (module M00022, partly present)
(1) Phosphoenolpyruvate + D-Erythrose 4-phosphate <=> 2-Dehydro-3-deoxy-D-arabino-heptonate 7-phosphate. Phosphoenolpyruvate + D-Erythrose 4-phosphate + H2O <=> 2-Dehydro-3-deoxy-D-arabino-heptonate 7-phosphate + Orthophosphate (R01826, EC 2.5.1.54). Catalysed by 3-deoxy-7-phosphoheptulonate synthase: aroH_1 (I601_2697); 3-deoxy-7-phosphoheptulonate synthase: aroF (I601_2702).
(2) 2-Dehydro-3-deoxy-D-arabino-heptonate 7-phosphate <=> 3-Dehydroquinate. 2-Dehydro-3-deoxy-D-arabino-heptonate 7-phosphate <=> 3-Dehydroquinate + Orthophosphate (R03083, EC 4.2.3.4). Catalysed by 3-dehydroquinate synthase: aroB (I601_2995).
(3) 3-Dehydroquinate <=> 3-Dehydroshikimate. 3-Dehydroquinate <=> 3-Dehydroshikimate + H2O (R03084, EC 4.2.1.10). Catalysed by 3-dehydroquinate dehydratase II: aroQ (I601_2996).
(4) 3-Dehydroshikimate <=> Shikimate. Reaction R02413. No gene is listed for this step.
(5) Shikimate <=> Shikimate 3-phosphate. ATP + Shikimate <=> ADP + Shikimate 3-phosphate (R02412, EC 2.7.1.71). Catalysed by shikimate kinase: aroK (I601_2994).
(6) Shikimate 3-phosphate <=> 5-O-(1-Carboxyvinyl)-3-phosphoshikimate. Phosphoenolpyruvate + Shikimate 3-phosphate <=> Orthophosphate + 5-O-(1-Carboxyvinyl)-3-phosphoshikimate (R03460, EC 2.5.1.19). Catalysed by 3-phosphoshikimate 1-carboxyvinyltransferase: aroA (I601_3974).
(7) 5-O-(1-Carboxyvinyl)-3-phosphoshikimate <=> Chorismate. 5-O-(1-Carboxyvinyl)-3-phosphoshikimate <=> Chorismate + Orthophosphate (R01714, EC 4.2.3.5). Catalysed by chorismate synthase: aroC (I601_2993).

## Tryptophan biosynthesis, chorismate => tryptophan (module M00023, partly present)
(1) Chorismate <=> Anthranilate. Chorismate + Ammonia <=> Anthranilate + Pyruvate + H2O (R00985, EC 4.1.3.27). Catalysed by anthranilate synthase component II: trpG (I601_1069). Alternatively: Chorismate + L-Glutamine <=> Anthranilate + Pyruvate + L-Glutamate (R00986, EC 4.1.3.27). Catalysed by anthranilate synthase component II: trpG.
(2) Anthranilate <=> N-(5-Phospho-D-ribosyl)anthranilate. N-(5-Phospho-D-ribosyl)anthranilate + Diphosphate <=> Anthranilate + 5-Phospho-alpha-D-ribose 1-diphosphate (R01073, EC 2.4.2.18). Catalysed by anthranilate phosphoribosyltransferase: trpD (I601_2659).
(3) N-(5-Phospho-D-ribosyl)anthranilate <=> 1-(2-Carboxyphenylamino)-1-deoxy-D-ribulose 5-phosphate (R03509, EC 5.3.1.24). Catalysed by phosphoribosyl isomerase A: priA_1.
(4) 1-(2-Carboxyphenylamino)-1-deoxy-D-ribulose 5-phosphate <=> Indoleglycerol phosphate. 1-(2-Carboxyphenylamino)-1-deoxy-D-ribulose 5-phosphate <=> Indoleglycerol phosphate + CO2 + H2O (R03508, EC 4.1.1.48). Catalysed by indole-3-glycerol phosphate synthase: trpC (I601_3686).
(5) Indoleglycerol phosphate <=> L-Tryptophan. L-Serine + Indoleglycerol phosphate <=> L-Tryptophan + D-Glyceraldehyde 3-phosphate + H2O (R02722, EC 4.2.1.20). Catalysed by tryptophan synthase alpha chain: trpA (I601_3684); tryptophan synthase beta chain: trpB (I601_3685).

## Menaquinone biosynthesis, chorismate (+ polyprenyl-PP) => menaquinol (module M00116, partly present)
(1) Chorismate <=> Isochorismate (R01717, EC 5.4.4.2). Catalysed by menaquinone-specific isochorismate synthase: dhbC (I601_0788).
(2) Isochorismate <=> 2-Succinyl-5-enolpyruvyl-6-hydroxy-3-cyclohexene-1-carboxylate. Isochorismate + 2-Oxoglutarate <=> 2-Succinyl-5-enolpyruvyl-6-hydroxy-3-cyclohexene-1-carboxylate + CO2 (R08165, EC 2.2.1.9). Catalysed by 2-succinyl-5-enolpyruvyl-6-hydroxy-3-cyclohexene-1-carboxylate synthase: menD (I601_0794).
(3) 2-Succinyl-5-enolpyruvyl-6-hydroxy-3-cyclohexene-1-carboxylate <=> (1R,6R)-6-Hydroxy-2-succinylcyclohexa-2,4-diene-1-carboxylate. Reaction R08166. No gene is listed for this step.
(4) (1R,6R)-6-Hydroxy-2-succinylcyclohexa-2,4-diene-1-carboxylate <=> 2-Succinylbenzoate. 2-Succinylbenzoate + H2O <=> (1R,6R)-6-Hydroxy-2-succinylcyclohexa-2,4-diene-1-carboxylate (R04031, EC 4.2.1.113). Catalysed by o-succinylbenzoate synthase: fadK_1 (I601_0795).
(5) 2-Succinylbenzoate <=> 2-Succinylbenzoyl-CoA. Reaction R04030. No gene is listed for this step.
(6) 2-Succinylbenzoyl-CoA <=> 1,4-Dihydroxy-2-naphthoyl-CoA. 2-Succinylbenzoyl-CoA <=> 1,4-Dihydroxy-2-naphthoyl-CoA + H2O (R07263, EC 4.1.3.36). Catalysed by naphthoate synthase: menB_3 (I601_1470).
(7) 1,4-Dihydroxy-2-naphthoyl-CoA <=> 1,4-Dihydroxy-2-naphthoate. Reaction R07262. No gene is listed for this step.
(8) 1,4-Dihydroxy-2-naphthoate + all-trans-Polyprenyl diphosphate <=> Demethylmenaquinol. all-trans-Polyprenyl diphosphate + 1,4-Dihydroxy-2-naphthoate <=> Demethylmenaquinol + Diphosphate + CO2 (R10757, EC 2.5.1.74). Catalysed by 1,4-dihydroxy-2-naphthoate polyprenyltransferase: menA (I601_0797).
(9) Demethylmenaquinol <=> Menaquinol. Demethylmenaquinol + S-Adenosyl-L-methionine <=> Menaquinol + S-Adenosyl-L-homocysteine (R09736, EC 2.1.1.163). Catalysed by demethylmenaquinone methyltransferase / 2-methoxy-6-polyprenyl-1,4-benzoquinol methylase: ubiE_2 (I601_0786).

## F420 biosynthesis, archaea (module M00378, partly present)
(1) 5-Amino-6-(1-D-ribitylamino)uracil <=> 5-Amino-5-(4-hydroxybenzyl)-6-(D-ribitylimino)-5,6-dihydrouracil. 5-Amino-6-(1-D-ribitylamino)uracil + L-Tyrosine + S-Adenosyl-L-methionine <=> 5-Amino-5-(4-hydroxybenzyl)-6-(D-ribitylimino)-5,6-dihydrouracil + Iminoglycine + L-Methionine + 5'-Deoxyadenosine (R12161, EC 2.5.1.147). Catalysed by FO synthase: mqnE (I601_0314).
(2) 5-Amino-5-(4-hydroxybenzyl)-6-(D-ribitylimino)-5,6-dihydrouracil <=> 7,8-Didemethyl-8-hydroxy-5-deazariboflavin. 5-Amino-5-(4-hydroxybenzyl)-6-(D-ribitylimino)-5,6-dihydrouracil + S-Adenosyl-L-methionine <=> 7,8-Didemethyl-8-hydroxy-5-deazariboflavin + Ammonia + L-Methionine + 5'-Deoxyadenosine (R12162, EC 4.3.1.32). Catalysed by FO synthase: mqnE.
